One subsystem of SRR9274845.asm1 (Gibbons-Lab/2021_microbiome_course_data), a genome-scale metabolic model of an organism or community that the file does not name: 26 reactions and 11 genes.
The model file names no subsystems; reactions are grouped by the subsystem or pathway that their identifiers have in BiGG, VMH, KEGG or MetaCyc, so a group may be only a fragment of its pathway.

1. Acetyl-CoA carboxylase, EC 6.4.1.2
   Acetyl-CoA + ATP + Bicarbonate => ADP + H+ + Malonyl CoA + Phosphate  (cytosol)
   Genes: k141_19_15 or k141_5_2 or k141_5_3 or k141_78_30 or (k141_112_29 and k141_5_3) or (k141_19_15 and k141_5_2) or (k141_19_15 and k141_5_3) or (k141_5_2 and k141_78_30) or (k141_112_29 and k141_5_3 and k141_78_30)
   Rhea 11308, 11309; KEGG R00742; MetaNetX MNXR95219

2. Malonyl-CoA-ACP transacylase, EC 2.3.1.-, 2.3.1.0, 2.3.1.39, 2.3.1.85, 2.3.1.86
   Acyl carrier protein + Malonyl CoA <=> CoA + Malonyl-[acyl-carrier protein]  (cytosol)
   Genes: k141_107_153 or (k141_107_153 and k141_4_166)
   KEGG R01626; MetaNetX MNXR101421

3. Acyl-CoA dehydrogenase (hexanoyl-CoA), EC 1.3.99.3
   FAD + Hexanoyl-CoA (n-C6:0CoA) <=> FADH2 + Trans-Hex-2-enoyl-CoA  (cytosol)
   Genes: k141_114_62
   MetaNetX MNXR95303

4. 3-hydroxyacyl-CoA dehydratase (3-hydroxyhexanoyl-CoA), EC 4.2.1.17, 4.2.1.74
   (S)-3-Hydroxyhexanoyl-CoA <=> H2O + Trans-Hex-2-enoyl-CoA  (cytosol)
   Genes: k141_77_159
   Rhea 30547, 30548; KEGG R04749; MetaNetX MNXR97886

5. Acyl-CoA dehydrogenase (octanoyl-CoA), EC 1.3.3.6, 1.3.8.7, 1.3.8.8, 1.3.99.-, 1.3.99.3
   FAD + Octanoyl-CoA (n-C8:0CoA) <=> FADH2 + Trans-Oct-2-enoyl-CoA  (cytosol)
   Genes: k141_114_62
   Rhea 30943, 30944; KEGG R03777; MetaNetX MNXR95304

6. 3-hydroxyacyl-CoA dehydratase (3-hydroxyoctanoyl-CoA), EC 4.2.1.17, 4.2.1.74
   (S)-3-Hydroxyoctanoyl-CoA <=> H2O + Trans-Oct-2-enoyl-CoA  (cytosol)
   Genes: k141_77_159
   Rhea 31199, 31200; KEGG R04746; MetaNetX MNXR97888

7. Acyl-CoA dehydrogenase (decanoyl-CoA), EC 1.3.99.3
   Decanoyl-CoA (n-C10:0CoA) + FAD <=> Trans-Dec-2-enoyl-CoA + FADH2  (cytosol)
   Genes: k141_114_62
   MetaNetX MNXR95298

8. 3-hydroxyacyl-CoA dehydratase (3-hydroxydecanoyl-CoA), EC 4.2.1.17, 4.2.1.74
   (S)-3-Hydroxydecanoyl-CoA <=> Trans-Dec-2-enoyl-CoA + H2O  (cytosol)
   Genes: k141_77_159
   Rhea 31191, 31192; KEGG R04744; MetaNetX MNXR97889

9. Acyl-CoA dehydrogenase (dodecanoyl-CoA), EC 1.3.3.6, 1.3.8.7, 1.3.8.8, 1.3.99.-, 1.3.99.3
   Dodecanoyl-CoA (n-C12:0CoA) + FAD <=> Trans-Dodec-2-enoyl-CoA + FADH2  (cytosol)
   Genes: k141_114_62
   Rhea 31039, 31040; KEGG R03857; MetaNetX MNXR95299

10. 3-hydroxyacyl-CoA dehydratase (3-hydroxydodecanoyl-CoA), EC 4.2.1.17, 4.2.1.74
   (S)-3-Hydroxydodecanoyl-CoA <=> Trans-Dodec-2-enoyl-CoA + H2O  (cytosol)
   Genes: k141_77_159
   Rhea 31075, 31076; KEGG R04170; MetaNetX MNXR97890

11. Acyl-CoA dehydrogenase (tetradecanoyl-CoA), EC 1.3.3.6, 1.3.8.7, 1.3.8.8, 1.3.8.9, 1.3.99.-, 1.3.99.3
   FAD + Tetradecanoyl-CoA (n-C14:0CoA) <=> FADH2 + Trans-Tetradec-2-enoyl-CoA  (cytosol)
   Genes: k141_114_62
   Rhea 28358, 28359; KEGG R03990; MetaNetX MNXR95300

12. 3-cis-2-trans-enoyl-CoA isomerase, EC 5.3.3.8
   Tetradecenoyl-CoA (n-C14:1CoA) <=> Trans-Tetradec-2-enoyl-CoA  (cytosol)
   Genes: k141_77_159
   MetaNetX MNXR96940

13. 3-hydroxyacyl-CoA dehydratase (3-hydroxytetradecanoyl-CoA), EC 4.2.1.17, 4.2.1.74
   (S)-3-Hydroxytetradecanoyl-CoA <=> H2O + Trans-Tetradec-2-enoyl-CoA  (cytosol)
   Genes: k141_77_159
   Rhea 31171, 31172; KEGG R04740; MetaNetX MNXR97891

14. Acyl-CoA dehydrogenase (hexadecanoyl-CoA), EC 1.3.3.6, 1.3.8.7, 1.3.8.8, 1.3.8.9, 1.3.99.-, 1.3.99.3
   FAD + Palmitoyl-CoA (n-C16:0CoA) <=> FADH2 + Trans-Hexadec-2-enoyl-CoA  (cytosol)
   Genes: k141_114_62
   Rhea 30747, 30748; KEGG R01279; MetaNetX MNXR95301

15. 3-cis-2-trans-enoyl-CoA isomerase, EC 5.3.3.8
   Hexadecenoyl-CoA (n-C16:1CoA) <=> Trans-Hexadec-2-enoyl-CoA  (cytosol)
   Genes: k141_77_159
   MetaNetX MNXR96941

16. 3-hydroxyacyl-CoA dehydratase (3-hydroxyhexadecanoyl-CoA), EC 4.2.1.17, 4.2.1.74
   (S)-3-Hydroxyhexadecanoyl-CoA <=> H2O + Trans-Hexadec-2-enoyl-CoA  (cytosol)
   Genes: k141_77_159
   Rhea 31163, 31164; KEGG R04738; MetaNetX MNXR97892

17. Acyl-CoA dehydrogenase (octadecanoyl-CoA)
   FAD + Stearoyl-CoA (n-C18:0CoA) <=> FADH2 + Trans-Octadec-2-enoyl-CoA  (cytosol)
   Genes: k141_114_62
   Rhea 40843, 40844; MetaNetX MNXR95317

18. 3-cis-2-trans-enoyl-CoA isomerase, EC 5.3.3.8
   Octadecenoyl-CoA (n-C18:1CoA) <=> Trans-Octadec-2-enoyl-CoA  (cytosol)
   Genes: k141_77_159
   MetaNetX MNXR96942

19. 3-hydroxyacyl-CoA dehydratase (3-hydroxyoctadecanoyl-CoA), EC 4.2.1.134, 4.2.1.17
   (S)-3-Hydroxyoctadecanoyl-CoA <=> H2O + Trans-Octadec-2-enoyl-CoA  (cytosol)
   Genes: k141_77_159
   MetaNetX MNXR97893

20. 3-hydroxyacyl-CoA dehydratase (3-hydroxybutanoyl-CoA), EC 4.2.1.150, 4.2.1.17, 4.2.1.55
   (S)-3-Hydroxybutanoyl-CoA <=> Crotonoyl-CoA + H2O  (cytosol)
   Genes: k141_77_159
   Rhea 26558, 26559; KEGG R03026; MetaNetX MNXR97883

21. Acyl-CoA dehydrogenase (butanoyl-CoA)
   Crotonoyl-CoA + FADH2 => Butanoyl-CoA + FAD  (cytosol)
   Genes: k141_114_59 or k141_114_60 or k141_114_62

22. Acetyl-CoA C-acyltransferase (butanoyl-CoA) (r), EC 2.3.1.16, 2.3.1.9
   Acetyl-CoA + Butanoyl-CoA <=> 3-Oxohexanoyl-CoA + CoA  (cytosol)
   Rhea 31111, 31112; KEGG R01177; MetaNetX MNXR95196

23. Acyl-CoA dehydrogenase (butanoyl-CoA), EC 1.3.3.6, 1.3.8.1, 1.3.8.7, 1.3.99.-, 1.3.99.3
   Butanoyl-CoA + FAD => Crotonoyl-CoA + FADH2  (cytosol)
   Genes: k141_114_62
   Rhea 24004, 24005; KEGG R01175; MetaNetX MNXR95302

24. Acetyl-CoA C-acyltransferase (3-oxovaleryl-CoA)
   Acetyl-CoA + Propanoyl-CoA <=> 3-Ocopentanoyl-CoA + CoA  (cytosol)
   MetaNetX MNXR105195

25. 3-hydroxyacyl-CoA dehydrogenase (3-hydroxyacyl-CoA dehydrogenase (3-oxovaleryl-CoA))
   3-Ocopentanoyl-CoA + H+ + NADH <=> 3-Hydroxypentoyl-CoA + NAD+  (cytosol)
   MetaNetX MNXR100745

26. 3-hydroxyacyl-CoA dehydratase (3-hydroxypentanoyl-CoA)
   3-Hydroxypentoyl-CoA <=> H2O + Pent-2-enoyl-CoA  (cytosol)
   Genes: k141_77_159
   MetaNetX MNXR105198

Subsystem: Membrane Lipid Metabolism